One subsystem of 33010.11 (emmamglass/PATHGENN), a genome-scale metabolic model of Cutibacterium avidum: 11 reactions and 7 genes.
The model file names no subsystems; reactions are grouped by the subsystem or pathway that their identifiers have in BiGG, VMH, KEGG or MetaCyc, so a group may be only a fragment of its pathway.
Gene identifiers with a prefix, such as say:TPY_2464, appear to be sequence matches in KEGG and can belong to other species.

- 5-Carboxy-2-oxohept-3-enedioate + H+ => 2-Hydroxyhepta-2,4-dienedioate + CO2 in the cytosol. 5-Oxopent-3-ene-1,2,5-tricarboxylate carboxy-lyase (EC 4.1.1.68), encoded by say:TPY_2464.
- 2-Oxohept-3-enedioate <=> 2-Hydroxyhepta-2,4-dienedioate in the cytosol. rxn02885 (EC 5.3.2.M1, 5.3.3.-), encoded by say:TPY_2464.
- L-Adrenaline + H2O + O2 => H2O2 + Methanamine + 3,4-Dihydroxymandelaldehyde in the cytosol. Adrenaline Oxidase (EC 1.4.3.4), encoded by pra:PALO_09275.
- 3,4-Dihydroxymandelaldehyde + NADH + H+ <=> 3,4-Dihydroxyphenylethyleneglycol + NAD in the cytosol. 3,4-Dihydroxyphenylglycolaldehyde Reductase (EC 1.1.1.1), encoded by kra:Krad_2224 or bbr:BB0342 or reh:H16_B1699 or bsm:BSM4216_0410.
- L-Normetanephrine + H2O + O2 => 3-Methoxy-4-hydroxyphenylglycolaldehyde + NH3 + H2O2 in the cytosol. Normetanephrine Oxidase (EC 1.4.3.4), encoded by pra:PALO_09275.
- Dopamine + H2O + O2 => Protocatechuatealdehyde + NH3 + H2O2 in the cytosol. 4-(2-Aminoethyl)-1,2-benzenediol:oxygen (EC 1.4.3.21, 1.4.3.4, 1.4.3.6), encoded by pra:PALO_09275.
- Tyramine + H2O + O2 => 4-Hydroxyphenylacetaldehyde + NH3 + H2O2 in the cytosol. Tyramine:oxygen oxidoreductase(deaminating)(flavin-containing) (EC 1.4.3.21, 1.4.3.4, 1.4.3.6), encoded by pra:PALO_09275.
- L-Metanephrine + H2O + O2 => H2O2 + Methanamine + 3-Methoxy-4-hydroxyphenylglycolaldehyde in the cytosol. Metanephrine Oxidase (EC 1.4.3.4), encoded by pra:PALO_09275.
- 3-Methoxytyramine + H2O + O2 => 3-Methoxy-4-hydroxyphenylacetaldehyde + NH3 + H2O2 in the cytosol. 3-Methoxytyramine:Oxygen Oxidoreductase (Deaminating) (Copper-Containing) (EC 1.4.3.4), encoded by pra:PALO_09275.
- Arterenol + H2O + O2 => NH3 + H2O2 + 3,4-Dihydroxymandelaldehyde in the cytosol. Noradrenaline Oxidase (EC 1.4.3.4), encoded by pra:PALO_09275.
- Maleylpyruvate <=> 3-Fumarylpyruvate in the cytosol. 3-Maleylpyruvate cis-trans-isomerase (EC 5.2.1.2, 5.2.1.4), encoded by pra:PALO_06855.

Subsystem: Tyrosine metabolism